Propanoate metabolism in Escherichia coli O83 H1 str NRG 857C
Subsystem of AGORA2 Escherichia coli O83 H1 str NRG 857C, a genome-scale metabolic model of Escherichia coli O83 H1 str NRG 857C, version 2.01. It holds 12 reactions and 17 genes.

- (S)-propane-1,2-diol => H2O + Propanal in the cytosol. S Propane 1 2 diol dehydratase (EC 4.2.1.28), encoded by NRG857_10160 or NRG857_10170 or NRG857_10165.
- Acetoacetate + ATP + CoA => Acetoacetyl-CoA + AMP + Diphosphate in the cytosol. Acetoacetyl Coenzyme A:Acetate Coa-Transferase (EC 6.2.1.16), encoded by NRG857_09025 and unknown gene.
- Succinyl-CoA <=> (R)-methylmalonyl-CoA(5-) in the cytosol. Methylmalonyl-CoA mutase (EC 5.4.99.2), encoded by NRG857_14315.
- 2-Oxobutanoate + CoA => Formate + Propanoyl-CoA in the cytosol. 2-Oxobutanoate formate lyase (EC 2.3.1.54), encoded by (NRG857_03690 or NRG857_04110 or NRG857_19740 or NRG857_15485) or NRG857_15485.
- H2O + Oxaloacetate + Propanoyl-CoA => 2-methylcitrate(3-) + CoA + H+ in the cytosol. 2-Methylcitrate Synthase (EC 2.3.3.5), encoded by NRG857_01630.
- 2-methylcitrate(3-) => (Z)-but-2-ene-1,2,3-tricarboxylate + H2O in the cytosol. 2-methylcitrate dehydratase (EC 4.2.1.79), encoded by NRG857_01635.
- (Z)-but-2-ene-1,2,3-tricarboxylate + H2O => (2S,3R)-3-hydroxybutane-1,2,3-tricarboxylate in the cytosol. 2-methylisocitrate dehydratase (EC 4.2.1.99), no gene assigned.
- (2S,3R)-3-hydroxybutane-1,2,3-tricarboxylate <=> Pyruvate + Succinate in the cytosol. methylisocitrate lyase (EC 4.1.3.30), encoded by NRG857_01625.
- phosphate + Propanoyl-CoA => CoA + Propanoyl phosphate in the cytosol. Phosphate acetyltransferase (EC 2.3.1.8), encoded by NRG857_11635.
- ADP + Propanoyl phosphate <=> ATP + Propionate in the cytosol. Propionate kinase (EC 2.7.2.1), encoded by (NRG857_11630 or NRG857_15490) or NRG857_15490.
- ATP + CoA + Propionate => ADP + phosphate + Propanoyl-CoA in the cytosol. Acetate Coenzyme A Ligase (ADP-Forming) (EC 6.2.1.13), encoded by NRG857_20380 and NRG857_01640.
- ATP + CoA + Propionate => AMP + Propanoyl-CoA + Diphosphate in the cytosol. Acetyl Coenzyme A Synthase (Propionate) (EC 6.2.1.17), encoded by NRG857_01640.

Genes: NRG857_10160, NRG857_10170, NRG857_10165, NRG857_09025, NRG857_20380, NRG857_01640, NRG857_01635, NRG857_01625, NRG857_01630, NRG857_14315, NRG857_03690, NRG857_04110, NRG857_19740, NRG857_15485, NRG857_11630, NRG857_15490, NRG857_11635